One subsystem of Path2Models BMID000000140970, a genome-scale metabolic model of Methanosaeta concilii (strain ATCC 5969 / DSM 3671 / JCM 10134 / NBRC 103675 / OCM 69 / GP-6): 8 reactions and 6 genes.
The model assigns no subsystems; reactions are grouped by the KEGG pathway of their KEGG reaction, so a group may be only a fragment of its pathway. Arrows are two-way because the pipeline did not curate directions.

1. Acetyl-CoA:acetyl-CoA C-acetyltransferase, EC 2.3.1.16, 2.3.1.9
   CoA + acetoacetyl-CoA(4-) <-> 2 acetyl-CoA(4-)  (intracellular)
   Genes: MCON_RS04685 [MCON_1082]
   KEGG R00238

2. R02670, EC 1.11.1.21, 1.11.1.6
   2 H(+) + 2 hydrogen peroxide + 2 superoxide + Cinnavalininate <-> 2 3-hydroxyanthranilate + 4 dioxygen  (intracellular)
   Genes: MCON_RS00675 [MCON_0161]
   KEGG R02670

3. N-Formylanthranilate amidohydrolase, EC 3.5.1.9
   H2O + N-formylanthranilate <-> H(+) + anthranilate + formate  (intracellular)
   Genes: MCON_RS06015 [MCON_1407]
   KEGG R00988

4. N-Formyl-L-kynurenine amidohydrolase, EC 3.5.1.9
   H(+) + L-kynurenine zwitterion + formate <-> N-formyl-L-kynurenine zwitterion + H2O  (intracellular)
   Genes: MCON_RS06015 [MCON_1407]
   KEGG R01959

5. Aryl-formylamine amidohydrolase, EC 3.5.1.9
   H2O + 5-hydroxy-N-formylkynurenine <-> H(+) + 5-hydroxy-L-kynurenine + formate  (intracellular)
   Genes: MCON_RS06015 [MCON_1407]
   KEGG R04911

6. 3-Indoleacetonitrile aminohydrolase, EC 3.5.5.1
   H(+) + indole-3-acetonitrile + 2 H2O <-> H(+) + NH4(+) + indole-3-acetate  (intracellular)
   Genes: MetaCyc_GHHN_573_MONOMER or MetaCyc_GHHN_1368_MONOMER
   KEGG R03093

7. L-Tryptophan decarboxy-lyase, EC 4.1.1.28
   H(+) + L-tryptophan zwitterion <-> CO(2) + tryptaminium  (intracellular)
   Genes: MetaCyc_GHHN_823_MONOMER
   KEGG R00685

8. 5-Hydroxy-L-tryptophan decarboxy-lyase, EC 4.1.1.28
   H(+) + 5-hydroxy-L-tryptophan zwitterion <-> CO(2) + serotonin  (intracellular)
   Genes: MetaCyc_GHHN_823_MONOMER
   KEGG R02701

Genes: MCON_RS04685, MCON_RS00675, MCON_RS06015, MetaCyc_GHHN_573_MONOMER, MetaCyc_GHHN_1368_MONOMER, MetaCyc_GHHN_823_MONOMER

Subsystem: Tryptophan metabolism